One subsystem of agita_genomic (mishakula-group/Dechloromonas_agitata_GSM), a genome-scale metabolic model of an organism or community that the file does not name: 7 reactions and 6 genes.
The model file names no subsystems; reactions are grouped by the subsystem or pathway that their identifiers have in BiGG, VMH, KEGG or MetaCyc, so a group may be only a fragment of its pathway.

1. L-Alanine:2-oxoglutarate aminotransferase, EC 2.6.1.2
   2-Oxoglutarate0 [agitata_c] + L-Alanine0 [agitata_c] + 0.01 agitata_ALATA_L_agitata_c upper bound [fraction_reaction] ⇌ L-Glutamate0 [agitata_c] + Pyruvate0 [agitata_c] + 0.01 agitata_ALATA_L_agitata_c lower bound [fraction_reaction]
   Genes: agitata_NZ_KI912532_1_2812239_2811028

2. alanine racemase, EC 5.1.1.10, 5.1.1.1
   L-Alanine0 [agitata_c] + 0.01 agitata_ALAR_agitata_c upper bound [fraction_reaction] ⇌ D-Alanine0 [agitata_c] + 0.01 agitata_ALAR_agitata_c lower bound [fraction_reaction]
   Genes: agitata_NZ_KI912532_1_2564372_2565454

3. L-Aspartic acid:oxygen oxidoreductase (deaminating), EC 1.4.3.16
   L-Aspartate0 [agitata_c] + H2O0 [agitata_c] + O20 [agitata_c] + 0.01 agitata_ASPO1_agitata_c upper bound [fraction_reaction] → H2O20 [agitata_c] + NH30 [agitata_c] + Oxaloacetate0 [agitata_c]
   Genes: agitata_NZ_KI912532_1_2236645_2238426 or agitata_NZ_KI912532_1_2704821_2703274

4. L-aspartate:ammonia ligase (AMP-forming), EC 6.3.5.4
   L-Aspartate0 [agitata_c] + ATP0 [agitata_c] + NH30 [agitata_c] + 0.01 agitata_ASNS2_agitata_c upper bound [fraction_reaction] → AMP0 [agitata_c] + L-Asparagine0 [agitata_c] + 2 H+0 [agitata_c] + PPi0 [agitata_c]
   Genes: agitata_NZ_KI912532_1_3226402_3228177

5. L-Asparagine amidohydrolase, EC 3.5.1.38, 3.5.1.2
   L-Asparagine0 [agitata_c] + H2O0 [agitata_c] + 0.01 agitata_ASNN_agitata_c upper bound [fraction_reaction] → L-Aspartate0 [agitata_c] + NH30 [agitata_c]
   Genes: agitata_NZ_KI912532_1_1779563_1780186

6. L-Aspartate ammonia-lyase, EC 3.5.1.38, 3.5.1.2
   L-Aspartate0 [agitata_c] + 0.01 agitata_ASPT_agitata_c upper bound [fraction_reaction] → Fumarate0 [agitata_c] + NH30 [agitata_c]
   Genes: agitata_NZ_KI912532_1_1779563_1780186

7. L-aspartate:L-glutamine amido-ligase (AMP-forming), EC 6.3.5.4
   L-Aspartate0 [agitata_c] + ATP0 [agitata_c] + L-Glutamine0 [agitata_c] + H2O0 [agitata_c] + 0.01 agitata_ASNS1_agitata_c upper bound [fraction_reaction] → AMP0 [agitata_c] + L-Asparagine0 [agitata_c] + L-Glutamate0 [agitata_c] + 2 H+0 [agitata_c] + PPi0 [agitata_c]
   Genes: agitata_NZ_KI912532_1_3226402_3228177

Genes: agitata_NZ_KI912532_1_2812239_2811028, agitata_NZ_KI912532_1_2236645_2238426, agitata_NZ_KI912532_1_2704821_2703274, agitata_NZ_KI912532_1_2564372_2565454, agitata_NZ_KI912532_1_3226402_3228177, agitata_NZ_KI912532_1_1779563_1780186

Subsystem: Alanine and Aspartate Metabolism